One subsystem of AGORA 1.03 Leuconostoc lactis KACC 91922, a genome-scale metabolic model of Leuconostoc lactis KACC 91922: 9 reactions and 11 genes.

1. 3-deoxy-D-arabino-heptulosonate 7-phosphate synthetase, EC 2.5.1.54
   D-Erythrose 4-phosphate + H2O + Phosphoenolpyruvate => 2-Dehydro-3-deoxy-D-arabino-heptonate 7-phosphate + phosphate  (cytosol)
   Genes: unknown genes and g.241841.CDS.48

2. 3-dehydroquinate synthase, EC 4.2.3.4
   2-Dehydro-3-deoxy-D-arabino-heptonate 7-phosphate => 3-Dehydroquinate + phosphate  (cytosol)
   Genes: g.241841.CDS.153

3. 3-dehydroquinate dehydratase, irreversible, EC 4.2.1.10
   3-Dehydroquinate => 3-Dehydroshikimate + H2O  (cytosol)
   Genes: g.241841.CDS.27

4. shikimate dehydrogenase, EC 1.1.1.25, 1.1.1.282
   3-Dehydroshikimate + H+ + NADPH <=> NADP+ + Shikimate  (cytosol)
   Genes: g.241841.CDS.926

5. shikimate kinase, EC 2.7.1.71
   ATP + Shikimate => ADP + H+ + Shikimate 5-phosphate  (cytosol)
   Genes: g.241841.CDS.786

6. 3-phosphoshikimate 1-carboxyvinyltransferase, EC 2.5.1.19
   Phosphoenolpyruvate + Shikimate 5-phosphate <=> 5-O-(1-Carboxyvinyl)-3-phosphoshikimate + phosphate  (cytosol)
   Genes: g.241841.CDS.725

7. chorismate synthase, EC 4.2.3.5
   5-O-(1-Carboxyvinyl)-3-phosphoshikimate => chorismate + phosphate  (cytosol)
   Genes: g.241841.CDS.547

8. L-arogenate:2-oxoglutarate aminotransferase
   L-Arogenate + Oxaloacetate <=> L-aspartate(1-) + Prephenate  (cytosol)
   Genes: g.241841.CDS.702 or (g.241841.CDS.1024 or g.241841.CDS.1078) or g.241841.CDS.1629

9. Phenylalanine Transaminase, EC 2.6.1.1, 2.6.1.5, 2.6.1.57
   2-Oxoglutarate + L-phenylalanine <=> L-glutamate(1-) + keto-phenylpyruvate  (cytosol)
   Genes: g.241841.CDS.702 or (g.241841.CDS.1078 or g.241841.CDS.1024) or (g.241841.CDS.1629 and g.241841.CDS.1629)

Genes: g.241841.CDS.547, g.241841.CDS.48, g.241841.CDS.153, g.241841.CDS.27, g.241841.CDS.702, g.241841.CDS.1024, g.241841.CDS.1078, g.241841.CDS.1629, g.241841.CDS.725, g.241841.CDS.926, g.241841.CDS.786

Subsystem: Phenylalanine metabolism